AGORA2 Bifidobacterium breve HPH0326: Bile acid metabolism
Organism: Bifidobacterium breve HPH0326
7 reactions and 1 gene.

- glycochenodeoxycholate + H2O -> chenodeoxycholate + Glycine + H+ in the extracellular space. Glycochenodeoxycholate hydrolysis by bile salt hydrolase (EC 3.5.1.24), encoded by 1203540.3.1848.peg.
- glycocholate + H2O -> Cholate + Glycine + H+ in the extracellular space. Glycocholate hydrolysis by bile salt hydrolase (EC 3.5.1.24), encoded by 1203540.3.1848.peg.
- Glycodeoxycholic Acid + H2O -> deoxycholic acid + Glycine + H+ in the extracellular space. Glycodeoxycholate hydrolysis by bile salt hydrolase (EC 3.5.1.24), no gene assigned.
- H2O + taurochenodeoxycholate -> chenodeoxycholate + H+ + Taurine in the extracellular space. Taurochenodeoxycholate hydrolysis by bile salt hydrolase (EC 3.5.1.24, EC 3.5.1.74), encoded by 1203540.3.1848.peg.
- H2O + taurocholate -> Cholate + H+ + Taurine in the extracellular space. Taurocholate hydrolysis by bile salt hydrolase (EC 3.5.1.24), encoded by 1203540.3.1848.peg.
- H2O + Taurodeoxycholic acid -> deoxycholic acid + Taurine in the extracellular space. Taurodeoxycholate hydrolysis by bile salt hydrolase (EC 3.5.1.24), no gene assigned.
- taurolithocholate + H2O -> lithocholate + Taurine in the extracellular space. Taurolithocholate hydrolysis by bile salt hydrolase (EC 3.5.1.24), no gene assigned.